pyridoxal 5'-phosphate salvage II (plants) in an organism or community that the file does not name
Subsystem of Mergem of  translated to metanetx (mergem v1.1.0) (natJimenez/eukaryo_methods), a genome-scale metabolic model of an organism or community that the file does not name. It holds 8 reactions and 6 genes.

1. pyridoxal phosphatase
   pyridoxal 5'-phosphate + H2O => pyridoxal + phosphate  (cytosol)
   Genes: gp_EGV__NINE____FIVE____SIX____FOUR____SEVEN______FOUR____SIX______ONE__ or gp_EGV__NINE____FOUR____THREE____TWO____ONE______FOUR____SIX______ONE__

2. pyridoxal kinase
   pyridoxal + ATP => pyridoxal 5'-phosphate + ADP + H+  (cytosol)
   Genes: gp_EGW__ONE____THREE____SEVEN____EIGHT____THREE______FOUR____SIX______ONE__ or gp_EGW__ZERO____NINE____ONE____FIVE____ONE______FOUR____SIX______ONE__

3. pyridoxamine 5'-phosphate oxidase
   H2O + pyridoxamine 5'-phosphate + oxygen => hydrogen peroxide + pyridoxal 5'-phosphate + ammonium  (cytosol)
   Genes: gp_EGW__ZERO____SIX____ONE____NINE____THREE______FOUR____SIX______ONE__ or gp_EGW__ZERO____FIVE____TWO____FIVE____NINE______FOUR____SIX______ONE__

4. pyridoxine kinase
   ATP + pyridoxine => H+ + ADP + pyridoxine 5'-phosphate  (cytosol)
   Genes: gp_EGW__ONE____THREE____SEVEN____EIGHT____THREE______FOUR____SIX______ONE__ or gp_EGW__ZERO____NINE____ONE____FIVE____ONE______FOUR____SIX______ONE__

5. pyridoxine 5'-phosphate oxidase
   oxygen + pyridoxine 5'-phosphate => hydrogen peroxide + pyridoxal 5'-phosphate  (cytosol)
   Genes: gp_EGW__ZERO____SIX____ONE____NINE____THREE______FOUR____SIX______ONE__ or gp_EGW__ZERO____FIVE____TWO____FIVE____NINE______FOUR____SIX______ONE__

6. pyridoxine-5'-phosphate phosphatase
   pyridoxine 5'-phosphate + H2O => pyridoxine + phosphate  (cytosol)
   Genes: gp_EGV__NINE____FIVE____SIX____FOUR____SEVEN______FOUR____SIX______ONE__ or gp_EGV__NINE____FOUR____THREE____TWO____ONE______FOUR____SIX______ONE__

7. pyridoxamine kinase
   ATP + pyridoxamine => H+ + ADP + pyridoxamine 5'-phosphate  (cytosol)
   Genes: gp_EGW__ONE____THREE____SEVEN____EIGHT____THREE______FOUR____SIX______ONE__ or gp_EGW__ZERO____NINE____ONE____FIVE____ONE______FOUR____SIX______ONE__

8. RXN-14046
   pyridoxamine 5'-phosphate + H2O => pyridoxamine + phosphate  (cytosol)
   Genes: gp_EGV__NINE____FIVE____SIX____FOUR____SEVEN______FOUR____SIX______ONE__ or gp_EGV__NINE____FOUR____THREE____TWO____ONE______FOUR____SIX______ONE__

Genes: gp_EGV__NINE____FIVE____SIX____FOUR____SEVEN______FOUR____SIX______ONE__, gp_EGV__NINE____FOUR____THREE____TWO____ONE______FOUR____SIX______ONE__, gp_EGW__ZERO____SIX____ONE____NINE____THREE______FOUR____SIX______ONE__, gp_EGW__ZERO____FIVE____TWO____FIVE____NINE______FOUR____SIX______ONE__, gp_EGW__ONE____THREE____SEVEN____EIGHT____THREE______FOUR____SIX______ONE__, gp_EGW__ZERO____NINE____ONE____FIVE____ONE______FOUR____SIX______ONE__